Pathway: Sulfur cycle - Butyrivibrio proteoclasticus
KEGG pathway bpb01320
Organism: Butyrivibrio proteoclasticus (Prokaryotes > Bacteria > Clostridia > Butyrivibrio)
Projected from a reference pathway through KEGG orthologs, so not all of it need apply to this organism.
Class: Pathway map

Sulfur is one of the six most common chemical elements CHNOPS that constitute living organisms. This map shows a biogeochemical cycle of sulfur compounds and how different microorganisms are responsible for chemical transformations under different environments including atmospheric, hydrospheric and lithospheric environments. Details of chemical reactions and responsible enzymes are shown in map00920 for Sulfur metabolism. Here chemical transformations are represented by KEGG modules, including sulfur reduction from elemental sulfur to hydrogen sulfide by sulfur-reducing bacteria and archaea, sulfide oxidation from hydrogen sulfide to elemental sulfur by sulfur-oxidizing phototrophs, sulfur oxidataion from thiosulfate to sulfate by sulfur-oxidizing chemotrophs, dissimilatory sulfate reduction by sulfate-reducing bacteria and archaea, and assimilatory sulfate reduction by both prokaryotes and eukaryotes excluding animals.

Reactions
- Hydrogen sulfide => L-Cysteine. O-Acetyl-L-serine + Hydrogen sulfide <=> L-Cysteine + Acetate (R00897, EC 2.5.1.47). Catalysed by cysteine synthase: cysK (bpr_I1089).

Modules complete in this genome
- Cysteine biosynthesis, serine => cysteine (M00021)
